Fatty acid metabolism in Homo sapiens
Subsystem of blankName (bsc-life/mteapy), a genome-scale metabolic model of Homo sapiens. It holds 51 reactions and 7 genes.

reaction | equation | compartment | EC | gene rule | PMID
MAR20021 | mead acid + O2 + FMNH2 => H+ + H2O + 19-hydroxy-(5Z,8Z,11Z)-eicosatrienoate + FMN | endoplasmic reticulum | - | CYP2E1 | -
MAR20022 | O2 + FMNH2 + mead acid => H+ + 19-hydroxy-(5Z,8Z,11Z)-eicosatrienoate + H2O + FMN | inner mitochondria | - | CYP2E1 | -
MAR20023 | EPA + O2 + FMNH2 => H+ + H2O + FMN + 19-hydroxy-(5Z,8Z,11Z,14Z,17Z)-eicosapentaenoate | endoplasmic reticulum | - | CYP2E1 | -
MAR20024 | O2 + FMNH2 + EPA => H+ + H2O + FMN + 19-hydroxy-(5Z,8Z,11Z,14Z,17Z)-eicosapentaenoate | inner mitochondria | - | CYP2E1 | -
MAR20025 | DHA + O2 + FMNH2 => H+ + H2O + FMN + 21-hydroxy-(4Z,7Z,10Z,13Z,16Z,19Z)-docosahexaenoate | endoplasmic reticulum | - | CYP2E1 | -
MAR20026 | O2 + FMNH2 + DHA => H+ + H2O + FMN + 21-hydroxy-(4Z,7Z,10Z,13Z,16Z,19Z)-docosahexaenoate | inner mitochondria | - | CYP2E1 | -
MAR20027 | lauric acid + O2 + FMNH2 => H+ + H2O + FMN + 11-hydroxydodecanoate | endoplasmic reticulum | - | CYP2E1 | -
MAR20028 | O2 + FMNH2 + lauric acid => H+ + H2O + FMN + 11-hydroxydodecanoate | inner mitochondria | - | CYP2E1 | -
MAR20030 | O2 + FMNH2 + myristic acid => H+ + H2O + FMN + 13-hydroxytetradecanoate | inner mitochondria | - | CYP2E1 | -
MAR20031 | H+ + NADPH + O2 + PNP => H2O + NADP+ + 4-nitrocatechol | endoplasmic reticulum | 1.14.13.n7 | CYP2E1 | -
MAR20032 | H+ + O2 + NADPH + PNP => H2O + 4-nitrocatechol + NADP+ | inner mitochondria | 1.14.13.n7 | CYP2E1 | -
MAR20046 | H2O + NAD+ + hexadecenal => 2 H+ + NADH + (E)-hexadec-2-enoate | endoplasmic reticulum | 1.2.1.3 | ALDH3A2 | -
MAR20047 | H2O + hexadecenal + NAD+ => 2 H+ + NADH + (E)-hexadec-2-enoate | cytosol | 1.2.1.3 | ALDH3A2 | -
MAR20048 | 2 H+ + NADH + palmitate => H2O + hexadecanal + NAD+ | endoplasmic reticulum | 1.2.1.48 | ALDH3A2 | -
MAR20049 | H2O + NAD+ + 22-oxodocosanoate => 2 H+ + NADH + Docosanedioicacid | endoplasmic reticulum | - | ALDH3A2 | -
MAR20050 | H2O + NAD+ + 22-oxodocosanoate => 2 H+ + NADH + Docosanedioicacid | cytosol | - | ALDH3A2 | -
MAR20051 | H2O + NAD+ + 2(S)-pristanal => 2 H+ + NADH + pristanic acid | endoplasmic reticulum | - | ALDH3A2 | -
MAR20053 | H2O + NAD+ + octadecanal => 2 H+ + NADH + stearate | endoplasmic reticulum | 1.2.1.48 | ALDH3A2 | -
MAR20054 | H2O + NAD+ + octadecanal => 2 H+ + NADH + stearate | cytosol | 1.2.1.48 | ALDH3A2 | -
MAR20055 | 2 H+ + lauric acid + NADH => H2O + NAD+ + dodecanal | endoplasmic reticulum | 1.2.1.3, 1.2.1.48, 1.2.1.5 | ALDH3A2 | -
MAR20057 | H2O + NAD+ + decanal => 2 H+ + NADH + decanoic acid | endoplasmic reticulum | 1.2.1.3, 1.2.1.48, 1.2.1.5 | ALDH3A2 | -
MAR20058 | H2O + NAD+ + decanal => decanoic acid + 2 H+ + NADH | cytosol | 1.2.1.3, 1.2.1.48, 1.2.1.5 | ALDH3A2 | -
MAR20059 | H2O + NAD+ + tetradecanal => 2 H+ + myristic acid + NADH | endoplasmic reticulum | 1.2.1.48, 1.2.1.5 | ALDH3A2 | -
MAR20029 | myristic acid + O2 + FMNH2 => H+ + H2O + FMN + 13-hydroxytetradecanoate | endoplasmic reticulum | - | CYP2E1 | -
MAR20060 | H2O + NAD+ + tetradecanal => 2 H+ + myristic acid + NADH | cytosol | 1.2.1.48, 1.2.1.5 | ALDH3A2 | -
MAR20062 | H2O + NAD+ + heptanal => 2 H+ + NADH + heptylic acid | endoplasmic reticulum | 1.2.1.3, 1.2.1.5 | ALDH3A2 | -
MAR20063 | H2O + NAD+ + heptanal => 2 H+ + heptylic acid + NADH | cytosol | 1.2.1.3, 1.2.1.5 | ALDH3A2 | -
MAR20067 | NAD+ + all-trans-4-hydroxyretinol => H+ + NADH + all-trans-4-hydroxyretinal | cytosol | 1.1.1.1 | ADH1B | -
MAR20073 | H2O + N-(5Z,8Z,11Z,14Z-eicosatetraenoyl)-sphinganine => arachidonate + sphinganine | endoplasmic reticulum | - | ACER3 | -
MAR20074 | H2O + N-(5Z,8Z,11Z,14Z-eicosatetraenoyl)-sphinganine => sphinganine + arachidonate | Golgi apparatus | - | ACER3 | -
MAR20075 | H2O + N-(5Z,8Z,11Z,14Z-eicosatetraenoyl)-(4R)-hydroxysphinganine => arachidonate + phytosphingosine | endoplasmic reticulum | - | ACER3 | -
MAR20076 | H2O + N-(5Z,8Z,11Z,14Z-eicosatetraenoyl)-(4R)-hydroxysphinganine => phytosphingosine + arachidonate | Golgi apparatus | - | ACER3 | -
MAR20077 | H2O + N-(11Z-eicosenoyl)-sphing-4-enine => cis-gondoic acid + sphingosine | endoplasmic reticulum | - | ACER3 | -
MAR20078 | H2O + N-(11Z-eicosenoyl)-sphing-4-enine => sphingosine + cis-gondoic acid | Golgi apparatus | - | ACER3 | -
MAR20079 | H2O + N-(11Z-eicosenoyl)-sphinganine => cis-gondoic acid + sphinganine | endoplasmic reticulum | - | ACER3 | -
MAR20080 | H2O + N-(11Z-eicosenoyl)-sphinganine => sphinganine + cis-gondoic acid | Golgi apparatus | - | ACER3 | -
MAR20081 | H2O + N-(11Z-eicosenoyl)-(4R)-hydroxysphinganine => cis-gondoic acid + phytosphingosine | endoplasmic reticulum | - | ACER3 | -
MAR20082 | H2O + N-(11Z-eicosenoyl)-(4R)-hydroxysphinganine => phytosphingosine + cis-gondoic acid | Golgi apparatus | - | ACER3 | -
MAR20083 | H2O + N-(9Z-octadecenoyl)-sphing-4-enine => oleate + sphingosine | endoplasmic reticulum | - | ACER3 | -
MAR20084 | H2O + N-(9Z-octadecenoyl)-sphing-4-enine => sphingosine + elaidate | Golgi apparatus | - | ACER3 | -
MAR20085 | H2O + N-(9Z-octadecenoyl)-sphinganine => oleate + sphinganine | endoplasmic reticulum | - | ACER3 | -
MAR20086 | H2O + N-(9Z-octadecenoyl)-sphinganine => sphinganine + elaidate | Golgi apparatus | - | ACER3 | -
MAR20087 | H2O + N-(9Z-octadecenoyl)-(4R)-hydroxysphinganine => oleate + phytosphingosine | endoplasmic reticulum | - | ACER3 | -
MAR20088 | H2O + N-(9Z-octadecenoyl)-(4R)-hydroxysphinganine => phytosphingosine + elaidate | Golgi apparatus | - | ACER3 | -
MAR20093 | H2O + Hexadecenoyl Ethanolamide, C16:1-Ethanolamide (Delta 9) => ethanolamine + palmitate | cytosol | 3.5.1.60, 3.5.1.99 | NAAA | -
MAR20016 | 2 H+ + NADH + palmitate => H2O + hexadecanal + NAD+ | cytosol | 1.2.1.48 | ALDH3B2 or ALDH3B2 or ALDH3B1 or ALDH3A2 | -
MAR20094 | H2O + C12:0-Ethanolamide, Didecanoyl Ethanolamide => ethanolamine + lauric acid | cytosol | 3.5.1.99 | NAAA | -
MAR20056 | 2 H+ + lauric acid + NADH => H2O + NAD+ + dodecanal | cytosol | 1.2.1.3, 1.2.1.48, 1.2.1.5 | ALDH3A2 | -
MAR20095 | H2O + C14:0-Ethanolamide, Tetradecanoyl Ethanolamide => ethanolamine + myristic acid | cytosol | 3.5.1.99 | NAAA | -
MAR20096 | H2O + N-hexadecanoylsphing-4-enine => palmitate + sphingosine | cytosol | 3.5.1.23 | NAAA | -
MAR20097 | H2O + N-dodecanoylsphing-4-enine => lauric acid + sphingosine | cytosol | 3.5.1.23 | NAAA | -

Genes: ALDH3B2, ALDH3B1, ALDH3A2, CYP2E1, ADH1B, ACER3, NAAA